One subsystem of blankName (QuantitativeBiology/ai-hackathon-humangem), a genome-scale metabolic model of Homo sapiens: 76 reactions and 71 genes.

1. ATP:CDP phosphotransferase, EC 2.7.4.6
   ADP + CTP <=> ATP + CDP  (mitochondria)
   Genes: NME3 or NME4 or NME7 or NME6 or NME1 or NME2
   Evidence: PMID 132087

2. ATP:dCDP phosphotransferase, EC 2.7.4.6
   ADP + dCTP <=> ATP + dCDP  (cytosol)
   Genes: NME3 or NME4 or NME7 or NME6 or NME1 or NME2
   Evidence: PMID 11768308, 2546816, 2832402

3. ATP:dCMP phosphotransferase, EC 2.7.4.14
   ADP + dCDP <=> ATP + dCMP  (cytosol)
   Genes: CMPK1
   Evidence: PMID 10462544, 11912132

4. 2'-deoxycytidine 5'-monophosphate phosphohydrolase, EC 3.1.3.5
   dCMP + H2O => deoxycytidine + Pi  (cytosol)
   Genes: ACP3 or NT5C2 or NT5C1A or NT5C3A or NT5C or NT5E or NT5C3B or RBAK or NT5C1B or NT5M
   Evidence: PMID 11690631, 17405878, 6284244, 7999131

5. ATP:deoxycitidine 5'-phosphotransferase, EC 2.7.1.74
   ATP + deoxycytidine => ADP + dCMP + H+  (cytosol)
   Genes: DCK
   Evidence: PMID 12036920, 1657002, 213049, 8399394, 9342341, 9593124

6. deoxycytidine aminohydrolase, EC 3.5.4.14
   deoxycytidine + H2O => deoxyuridine + NH3  (cytosol)
   Genes: AICDA or CDA

7. MAR06623, EC 2.7.1.21
   deoxyuridine + dGTP => dGDP + dUMP + H+  (cytosol)
   Genes: TK1
   Evidence: PMID 11812127

8. 2'-deoxyuridine 5'-monophosphate phosphohydrolase, EC 3.1.3.-
   dUMP + H2O => deoxyuridine + Pi  (cytosol)
   Genes: NT5C or NT5M

9. 5,10-Methylenetetrahydrofolate:dUMP C-methyltransferase, EC 2.1.1.45
   5,10-methylene-THF + dUMP <=> dihydrofolate + dTMP  (cytosol)
   Genes: TYMS
   Evidence: PMID 15375535, 15992031, 34155, 3567221, 8621617

10. thymidylate 5'-phosphohydrolase, EC 3.1.3.5, 3.1.3.35
   dTMP + H2O => Pi + thymidine  (cytosol)
   Genes: ACP3 or NT5C2 or NT5C1A or NT5C3A or NT5C or NT5E or NT5C3B or RBAK or NT5C1B or NT5M
   Evidence: PMID 14235544, 15262124, 15990964

11. thymidine:phosphate deoxy-alpha-D-ribosyltransferase, EC 2.4.2.1, 2.4.2.4
   2-deoxy-D-ribose-1-phosphate + thymine <=> Pi + thymidine  (cytosol)
   Genes: TYMP
   Evidence: PMID 15262124, 15990964

12. ATP:dTMP phosphotransferase, EC 2.7.4.12, 2.7.4.9
   ADP + dTDP <=> ATP + dTMP  (cytosol)
   Genes: DTYMK
   Evidence: PMID 8845311

13. ATP:dUDP phosphotransferase, EC 2.7.4.6
   ATP + dUDP => ADP + dUTP  (mitochondria)
   Genes: NME3 or NME4 or NME7 or NME6 or NME1 or NME2
   Evidence: PMID 132087

14. dUTP nucleotidohydrolase, EC 3.6.1.23, 3.6.1.19
   dUTP + H2O => dUMP + H+ + PPi  (mitochondria)
   Genes: ITPA or DUT
   Evidence: PMID 8631816

15. 2'-deoxyuridine 5'-triphosphate:oxydized-thioredoxin 2'-oxidoreductase, EC 1.17.4.1
   dUTP + H2O + oxidized thioredoxin <=> thioredoxin + UTP  (mitochondria)
   Genes: (RRM2B and TXN2 and RRM1 and RRM2) or (RRM2B and TXN and RRM1 and RRM2)
   Evidence: PMID 6997299, 8483833

16. MAR06615, EC 2.7.4.6
   dADP + dTTP <=> dATP + dTDP  (mitochondria)
   Genes: NME3 or NME4 or NME7 or NME6 or NME1 or NME2
   Evidence: PMID 3026468

17. MAR06612, EC 2.7.4.9
   dADP + dTDP <=> dATP + dTMP  (mitochondria)
   Genes: DTYMK
   Evidence: PMID 8024690

18. thymidylate 5'-phosphohydrolase, EC 3.1.3.5, 3.1.3.35
   dTMP + H2O => Pi + thymidine  (mitochondria)
   Genes: ACP3 or NT5C2 or NT5C1A or NT5C3A or NT5C or NT5E or NT5C3B or RBAK or NT5C1B or NT5M
   Evidence: PMID 14235544, 15262124, 15990964

19. DTMP Kinase in Mitochondria
   ATP + dTMP => ADP + dTDP  (mitochondria)
   Genes: DTYMK
   Evidence: PMID 17403938

20. MAR06616, EC 2.7.4.6
   dADP + dTTP <=> dATP + dTDP  (nucleus)
   Genes: NME3 or NME4 or NME7 or NME6 or NME1 or NME2
   Evidence: PMID 3026468

21. MAR06613, EC 2.7.4.9
   dADP + dTDP <=> dATP + dTMP  (nucleus)
   Genes: DTYMK
   Evidence: PMID 8024690

22. (R)-3-Amino-2-methylpropanoate:pyruvate aminotransferase, EC 2.6.1.40
   2-methyl-3-oxopropanoate + alanine <=> D-3-amino-isobutanoate + pyruvate  (mitochondria)
   Genes: AGXT2
   Evidence: PMID 5773299

23. NADPH:oxidized-thioredoxin oxidoreductase, EC 1.8.1.9
   H+ + NADPH + oxidized thioredoxin => NADP+ + thioredoxin  (cytosol)
   Genes: TXNRD3 or TXNRD1
   Evidence: PMID 10462449, 11060283, 15110392

24. ATP:UMP phosphotransferase, EC 2.7.4.14, 2.7.4.4
   ADP + UDP <=> ATP + UMP  (cytosol)
   Genes: CMPK1
   Evidence: PMID 10462544, 11912132, 132087, 7581800, 8867780

25. uridine 5'-monophosphate phosphohydrolase, EC 3.1.3.5
   H2O + UMP => Pi + uridine  (cytosol)
   Genes: NT5C2 or NT5C1A or NT5C3A or NT5C or NT5E or NT5C3B or NT5C1B or NT5M

26. MAR03969, EC 2.7.1.48
   ITP + uridine => H+ + IDP + UMP  (cytosol)
   Genes: UCK1 or UCK2

27. uridine:phosphate alpha-D-ribosyltransferase, EC 2.4.2.3
   Pi + uridine <=> ribose-1-phosphate + uracil  (cytosol)
   Genes: UPP2 or UPP1
   Evidence: PMID 8339277

28. UMP:diphosphate phospho-alpha-D-ribosyltransferase, EC 2.4.2.9
   PRPP + uracil => PPi + UMP  (cytosol)
   Genes: UPRT

29. 5,6-Dihydrouracil:NADP+ oxidoreductase, EC 1.3.1.2
   5,6-Dihydrouracil + NADP+ <=> H+ + NADPH + uracil  (cytosol)
   Genes: DPYD
   Evidence: PMID 15450176, 8429016

30. uracil hydro-lyase (adding D-ribose 5-phosphate, EC 4.2.1.70
   H2O + pseudouridine-5-phosphate <=> ribose-5-phosphate + uracil  (cytosol)
   Genes: RPUSD4

31. ATP:uridine 5'-phosphotransferase, EC 2.7.1.48
   ATP + uridine => ADP + H+ + UMP  (cytosol)
   Genes: UCK1 or UCK2 or UCKL1
   Evidence: PMID 11306702, 9923963

32. MAR05352, EC 2.7.1.48
   dUTP + uridine => dUDP + H+ + UMP  (cytosol)
   Genes: UCK1 or UCK2 or UCKL1
   Evidence: PMID 11306702, 11494055, 64250, 9923963

33. ATP:dUDP phosphotransferase, EC 2.7.4.6
   ADP + dUTP <=> ATP + dUDP  (cytosol)
   Genes: NME3 or NME4 or NME7 or NME6 or NME1 or NME2
   Evidence: PMID 132087

34. HCO3-:L-glutamine amido-ligase (ADP-forming, carbamate-phosphorylating), EC 6.3.5.5
   2 ATP + glutamine + H2O + HCO3- => 2 ADP + carbamoyl-phosphate + glutamate + 2 H+ + Pi  (cytosol)
   Genes: CAD
   Evidence: PMID 2472341, 29209, 8089153

35. carbamoyl-phosphate:L-aspartate carbamoyltransferase, EC 2.1.3.2
   H+ + N-carbamoyl-L-aspartate + Pi <=> aspartate + carbamoyl-phosphate  (cytosol)
   Genes: CAD
   Evidence: PMID 13319326, 29209

36. UDP phosphohydrolase, EC 3.6.1.5, 3.6.1.6
   H2O + UDP => H+ + Pi + UMP  (endoplasmic reticulum)
   Genes: ENTPD2 or ENTPD1 or ENTPD3 or CANT1 or ENTPD5 or ENTPD8 or ENTPD4 or ENTPD6
   Evidence: PMID 10858452

37. UDP phosphohydrolase, EC 3.6.1.5, 3.6.1.6
   H2O + UDP => H+ + Pi + UMP  (extracellular)
   Genes: ENTPD2 or ENTPD1 or ENTPD3 or CANT1 or ENTPD5 or ENTPD8 or ENTPD4 or ENTPD6
   Evidence: PMID 10858452

38. UDP-glucose glucophosphohydrolase, EC 3.6.1.8, 3.6.1.9, 3.6.1.45
   H2O + UDP-glucose => glucose-1-phosphate + 2 H+ + UMP  (cytosol)
   Genes: ENPP3 or NUDT14 or ENPP1
   Evidence: PMID 11579996, 11946484, 12429023, 12846830, 1315502, 2822037, 2848456, 3001038, 4403504, 7532398, 7860751, 8001561

39. cytidine-5'-monophosphate phosphohydrolase, EC 3.1.3.5
   CMP + H2O => cytidine + Pi  (cytosol)
   Genes: ACP3 or NT5C2 or NT5C1A or NT5C3A or NT5C or NT5E or NT5C3B or RBAK or NT5C1B or NT5M
   Evidence: PMID 7479738

40. GTP:cytidine 5'-phosphotransferase, EC 2.7.1.-
   cytidine + GTP => CMP + GDP + H+  (cytosol)
   Genes: FAM20B or FN3KRP or NOL9 or FN3K or FGGY

41. Cytidine aminohydrolase, EC 3.5.4.5
   cytidine + H2O => NH3 + uridine  (cytosol)
   Genes: AICDA or CDA or APOBEC4
   Evidence: PMID 17066440, 17560270, 17640070, 17672864, 18306229

42. MAR04676, EC 2.7.1.48
   cytidine + dUTP => CMP + dUDP + H+  (cytosol)
   Genes: UCK1 or UCK2 or UCKL1
   Evidence: PMID 11306702, 9923963

43. cytidine-5'-monophosphate phosphohydrolase, EC 3.1.3.5
   CMP + H2O => cytidine + Pi  (extracellular)
   Genes: ACP3 or NT5C2 or NT5C1A or NT5C3A or NT5C or NT5E or NT5C3B or RBAK or NT5C1B or NT5M
   Evidence: PMID 7479738

44. CTP phosphohydrolase, EC 3.6.1.5
   CTP + H2O => CDP + H+ + Pi  (extracellular)
   Genes: ENTPD1 or ENTPD3 or ENTPD8
   Evidence: PMID 15652174, 16752921, 17095758

45. CDP phosphohydrolase, EC 3.6.1.5
   CDP + H2O => CMP + H+ + Pi  (extracellular)
   Genes: ENTPD1 or ENTPD3 or ENTPD8
   Evidence: PMID 15652174, 16752921, 17095758

46. UTP:pyruvate 2-O-phosphotransferase, EC 2.7.1.40
   H+ + PEP + UDP => pyruvate + UTP  (cytosol)
   Genes: PKM or PKLR
   Evidence: PMID 1009117, 7154942

47. MAR06627, EC 2.7.1.40
   dTDP + H+ + PEP <=> dTTP + pyruvate  (cytosol)
   Genes: PKM or PKLR
   Evidence: PMID 8967971, 10585400

48. MAR06614, EC 2.7.4.6
   dADP + dTTP <=> dATP + dTDP  (cytosol)
   Genes: NME3 or NME4 or NME7 or NME6 or NME1 or NME2
   Evidence: PMID 3026468

49. ATP:dTDP phosphotransferase, EC 2.7.4.6
   ADP + dTTP <=> ATP + dTDP  (cytosol)
   Genes: NME3 or NME4 or NME7 or NME6 or NME1 or NME2
   Evidence: PMID 132087

50. ATP:UDP phosphotransferase, EC 2.7.4.6
   ADP + UTP <=> ATP + UDP  (cytosol)
   Genes: NME3 or NME4 or NME7 or NME6 or NME1 or NME2
   Evidence: PMID 132087

51. UTP:ammonia ligase (ADP-forming), EC 6.3.4.2
   ATP + NH3 + UTP => ADP + CTP + H+ + Pi  (cytosol)
   Genes: CTPS2 or CTPS1
   Evidence: PMID 10064135, 7695960, 8365402, 932036

52. ATP:CDP phosphotransferase, EC 2.7.4.6
   ADP + CTP <=> ATP + CDP  (cytosol)
   Genes: NME3 or NME4 or NME7 or NME6 or NME1 or NME2
   Evidence: PMID 132087

53. UTP:L-glutamine amido-ligase (ADP-forming), EC 6.3.4.2
   ATP + glutamine + H2O + UTP => ADP + CTP + glutamate + 2 H+ + Pi  (cytosol)
   Genes: CTPS2 or CTPS1
   Evidence: PMID 16820675, 932036

54. uridine triphosphate pyrophosphohydrolase, EC 3.6.1.19
   H2O + UTP => H+ + PPi + UMP  (extracellular)
   Genes: ITPA
   Evidence: PMID 15652174, 16752921, 17095758

55. 5,6-Dihydrouracil amidohydrolase, EC 3.5.2.2
   5,6-Dihydrouracil + H2O => 3-ureidopropionate + H+  (cytosol)
   Genes: DPYSL2 or DPYS
   Evidence: PMID 2827580

56. 5,6-dihydrothymine:NAD+ oxidoreductase, EC 1.3.1.2
   H+ + NADH + thymine => dihydrothymine + NAD+  (cytosol)
   Genes: DPYD
   Evidence: PMID 1260500, 8615641

57. (R)-5,6-dihydrothymine amidohydrolase, EC 3.5.2.2
   dihydrothymine + H2O => 3-ureidoisobutyrate + H+  (cytosol)
   Genes: DPYS
   Evidence: PMID 17065093

58. (R)-3-ureidoisobutyrate amidohydrolase, EC 3.5.1.6
   3-ureidoisobutyrate + H+ + H2O => CO2 + D-3-amino-isobutanoate + NH3  (cytosol)
   Genes: UPB1
   Evidence: PMID 10542323, 3678231, 11508704, 5773299

59. 5,6-dihydrothymine:NAD+ oxidoreductase, EC 1.3.1.2
   H+ + NADH + thymine => dihydrothymine + NAD+  (mitochondria)
   Genes: DPYD
   Evidence: PMID 1260500, 8615641

60. 5,6-Dihydrothymine:NADP+ oxidoreductase, EC 1.3.1.2
   H+ + NADPH + thymine => dihydrothymine + NADP+  (cytosol)
   Genes: DPYD
   Evidence: PMID 15450176

61. (S)-dihydroorotate amidohydrolase, EC 3.5.2.3
   (S)-dihydroorotate + H2O <=> H+ + N-carbamoyl-L-aspartate  (cytosol)
   Genes: CAD
   Evidence: PMID 2903106, 4831620

62. (S)-dihydroorotate:NAD+ oxidoreductase, EC 1.3.5.2, 1.3.1.14
   (S)-dihydroorotate + FMN <=> orotate + FMNH2  (cytosol)
   Genes: DHODH
   Evidence: PMID 184741, 199900, 216313, 2540819, 3733756, 6186531, 7196415, 8925840, 9179295

63. Orotidine-5'-phosphate:diphosphate phospho-alpha-D-ribosyl-transferase, EC 2.4.2.10
   orotate + PRPP => orotidine-5-phosphate + PPi  (cytosol)
   Genes: UMPS
   Evidence: PMID 6338005

64. orotidine-5'-phosphate carboxy-lyase (UMP-forming), EC 4.1.1.23
   H+ + orotidine-5-phosphate => CO2 + UMP  (cytosol)
   Genes: UMPS
   Evidence: PMID 856170, 8631878, 9042911

65. dCTP aminohydrolase, EC 3.5.4.13
   dCTP + H2O => dUTP + NH3  (cytosol)

66. DUTP Diphosphatase
   dUTP + H2O => dUMP + H+ + PPi  (cytosol)

67. 2'-deoxyadenosine 5'-diphosphate:oxidized-thioredoxin 2'-oxidoreductase, EC 1.17.4.1
   dADP + H2O + mitooxidized thioredoxin => ADP + mitothioredoxin  (mitochondria)
   Genes: (RRM2B and TXN2 and RRM1 and RRM2) or (RRM2B and TXN and RRM1 and RRM2)
   Evidence: PMID 5553404, 5671058

68. NADPH:oxidized-thioredoxin oxidoreductase, EC 1.8.1.9
   H+ + mitooxidized thioredoxin + NADPH => mitothioredoxin + NADP+  (mitochondria)
   Genes: TXNRD2 or TXNRD3 or TXNRD1
   Evidence: PMID 5553404, 5671058

69. 2'-deoxyuridine 5'-triphosphate:oxydized-thioredoxin 2'-oxidoreductase, EC 1.17.4.1
   thioredoxin + UTP => dUTP + H2O + oxidized thioredoxin  (nucleus)
   Genes: (RRM2B and TXN2 and RRM1 and RRM2) or (RRM2B and TXN and RRM1 and RRM2)
   Evidence: PMID 6997299, 8483833

70. MAR06624, EC 2.7.1.21
   deoxyuridine + dGTP => dGDP + dUMP + H+  (mitochondria)
   Genes: TK2
   Evidence: PMID 11812127

71. 2'-deoxyguanosine 5'-diphosphate:oxidized-thioredoxin 2'-oxidoreductase, EC 1.17.4.1
   dGDP + H2O + mitooxidized thioredoxin => GDP + mitothioredoxin  (mitochondria)
   Genes: (RRM2B and TXN2 and RRM1 and RRM2) or (RRM2B and TXN and RRM1 and RRM2)
   Evidence: PMID 5553404, 5671058

72. MAR08072
   2-deoxy-D-ribose-1-phosphate + H2O => deoxyribose + Pi  (cytosol)

73. Cytosine aminohydrolase
   cytosine + H2O => NH3 + uracil  (cytosol)

74. 2-Deoxyguanosine 5-Triphosphate Pyrophosphohydrolase, EC 3.6.1.19
   H2O + dGTP => H+ + PPi + dGMP  (extracellular)
   Genes: ITPA
   Evidence: PMID 15652174, 16752921, 17095758

75. DTTP Nucleotidohydrolase, EC 3.6.1.39
   H2O + dTTP <=> H+ + Pi + dTDP  (extracellular)
   Genes: ENTPD1 or ENTPD3 or ENTPD8
   Evidence: PMID 1320895, 6097526, 6297538

76. DTDP Diphosphohydrolase, EC 3.6.1.5
   H2O + dTDP <=> H+ + Pi + dTMP  (extracellular)
   Genes: ENTPD1 or ENTPD3 or ENTPD8
   Evidence: PMID 15652174, 16752921, 17095758

Genes: NME3, NME4, NME7, NME6, NME1, NME2, AGXT2, TXNRD3, TXNRD1, UCK1, UCK2, NT5C2, NT5C1A, NT5C3A, NT5C, NT5E, NT5C3B, NT5C1B, NT5M, CMPK1, CTPS2, CTPS1, CAD, UMPS, ACP3, RBAK, ENTPD2, ENTPD1, ENTPD3, CANT1, ENTPD5, ENTPD8, ENTPD4, ENTPD6, ENPP3, NUDT14, ENPP1, FAM20B, FN3KRP, NOL9, FN3K, FGGY, PKM, PKLR, ITPA, UPRT, DPYD, DPYSL2, DPYS, TYMP, DCK, AICDA, CDA, UPP2, UPP1, APOBEC4, DHODH, DTYMK, DUT, TYMS, UCKL1, UPB1, RRM2B, TXN2, RRM1, RRM2, TXN, TXNRD2, TK1, TK2, RPUSD4

Subsystem: Pyrimidine metabolism